One subsystem of cerevisiaeMod2accoa (notblank/Sacaromises-B-and-C), a genome-scale metabolic model of Saccharomyces cerevisiae S288C: 7 reactions and 6 genes.
The model file names no subsystems; reactions are grouped by the subsystem or pathway that their identifiers have in BiGG, VMH, KEGG or MetaCyc, so a group may be only a fragment of its pathway.

1. Glycine hydroxymethyltransferase  reversible  mitochondrial, EC 2.1.2.1
   L-Serine + 5,6,7,8-Tetrahydrofolate <=> Glycine + H2O + 5,10-Methylenetetrahydrofolate  (mitochondria)
   Genes: SHM1 [YBR263W]

2. 5 aminolevulinate synthase, EC 2.3.1.37
   Glycine + H+ + Succinyl-CoA => 5-Amino-4-oxopentanoate + CO2 + CoA  (mitochondria)
   Genes: HEM1 [YDR232W]

3. Glycine cleavage complex  lipoamide   mitochondrial, EC 1.4.4.2
   Glycine + H+ + Lipoamide <=> S aminomethyldihydrolipoamide + CO2  (mitochondria)
   Genes: GCV1 [YDR019C] and GCV2 [YMR189W] and GCV3 [YAL044C] and LPD1 [YFL018C]

4. Glycine cleavage system  lipoamide  irreversible  mitochondrial, EC 2.1.2.10
   S aminomethyldihydrolipoamide + 5,6,7,8-Tetrahydrofolate => Dihydrolipoamide + 5,10-Methylenetetrahydrofolate + Ammonium  (mitochondria)
   Genes: GCV1 [YDR019C] and GCV2 [YMR189W] and GCV3 [YAL044C] and LPD1 [YFL018C]

5. Glycine cleavage complex  lipoylprotein   mitochondrial, EC 1.4.4.2
   Glycine + H+ + Lipoylprotein <=> S Aminomethyldihydrolipoylprotein + CO2  (mitochondria)
   Genes: GCV1 [YDR019C] and GCV2 [YMR189W] and GCV3 [YAL044C] and LPD1 [YFL018C]

6. Glycine cleavage complex  lipoylprotein  irreversible  mitochondrial, EC 2.1.2.10
   S Aminomethyldihydrolipoylprotein + 5,6,7,8-Tetrahydrofolate => Dihydrolipolprotein + 5,10-Methylenetetrahydrofolate + Ammonium  (mitochondria)
   Genes: GCV1 [YDR019C] and GCV2 [YMR189W] and GCV3 [YAL044C] and LPD1 [YFL018C]

7. Glycine cleavage complex  lipoylprotein   mitochondrial, EC 1.8.1.4
   Dihydrolipolprotein + NAD+ <=> H+ + Lipoylprotein + NADH  (mitochondria)
   Genes: GCV1 [YDR019C] and GCV2 [YMR189W] and GCV3 [YAL044C] and LPD1 [YFL018C]

Genes: HEM1, GCV1, GCV2, GCV3, LPD1, SHM1

Subsystem: Glycine, serine and threonine metabolism